AGORA2 Streptococcus agalactiae STIR CD 23: Geraniol degradation
Organism: Streptococcus agalactiae STIR CD 23
3 reactions and 5 genes.

- H2O + NAD+ + trans-Citral ⇌ Geranic acid + 2 H+ + NADH in the cytosol. geranial:NAD+ oxidoreductase, encoded by WP_000542450.1 or SAG0127_RS120140.
- 3-Hydroxy-5-methylhex-4-enoyl-CoA + NAD+ ⇌ 5-Methyl-3-oxo-4-hexenoyl-CoA + H+ + NADH in the cytosol. 3-hydroxy-5-methylhex-4-enoyl-CoA:NAD+ oxidoreductase, encoded by SAG0127_RS113035.
- 3-Hydroxy-3-(4-methylpent-3-en-1-yl)glutaryl-CoA ⇌ 7-Methyl-3-oxo-6-octenoyl-CoA + Acetate in the cytosol. 3-hydroxy-3-(4-methylpent-3-en-1-yl)glutaryl-CoA acetate-lyase, encoded by WP_000654092.1 or SAG0127_RS111785.